Valine, leucine and isoleucine degradation in an organism or community that the file does not name
Subsystem of model_Formicicum_BIT2 (pg42876/Formicicum_project), a genome-scale metabolic model of an organism or community that the file does not name. It holds 8 reactions and 4 genes.
The model file names no subsystems; reactions are grouped by the subsystem or pathway that their identifiers have in BiGG, VMH, KEGG or MetaCyc, so a group may be only a fragment of its pathway.

1. 3mop_c + coa_c + nad_c → co2_c + nadh_c + 2mbcoa_c, EC 1.2.1.25
   (S)-3-Methyl-2-oxopentanoate + CoA + NAD+ -> 2-Methylbutanoyl-CoA + NADH + CO2  (cytosol)

2. 3mob_c + coa_c + nad_c → co2_c + nadh_c + ibcoa_c, EC 1.2.1.25
   CoA + NAD+ + 3-Methyl-2-oxobutanoate -> NADH + CO2 + Isobutyryl-CoA  (cytosol)

3. 4mop_c + coa_c + nad_c → co2_c + nadh_c + ivcoa_c, EC 1.2.1.25
   CoA + NAD+ + 4-Methyl-2-oxopentanoate -> NADH + CO2 + Isovaleryl-CoA  (cytosol)

4. ala__L_c + mmtsa_c ⇌ pyr_c + aibut_c
   L-Alanine + (S)-Methylmalonate semialdehyde <-> L-3-Aminoisobutanoate + Pyruvate  (cytosol)
   Genes: EKF85985

5. nad_c + mmtsa_c → co2_c + nadh_c + mmal_c
   (S)-Methylmalonate semialdehyde + NAD+ -> NADH + Methylmalonate + CO2  (cytosol)
   Genes: EKF85795

6. h_c + nadh_c + mmtsa_c ⇌ nad_c + hibut_c
   (S)-Methylmalonate semialdehyde + H+ + NADH <-> NAD+ + S-3-hydroxyisobutyrate  (cytosol)
   Genes: EKF86263

7. nad_c + 3hmbcoa_c ⇌ h_c + nadh_c + 2maacoa_c, EC 1.1.1.35, 1.1.1.178
   NAD+ + (S)-3-Hydroxy-2-methylbutyryl-CoA <-> H+ + NADH + 2-Methyl-3-acetoacetyl-CoA  (cytosol)
   Genes: EKF86263

8. atp_c + hco3_c + 3mb2coa_c → adp_c + pi_c + 3mgcoa_c
   3-Methylbut-2-enoyl-CoA + ATP + Bicarbonate -> 3-Methylglutaconyl-CoA + Phosphate + ADP  (cytosol)
   Genes: EKF85127